Cardiolipin Biosynthesis CL(i-16:0/i-16:0/i-19:0/i-20:0) (PW467771)

Organism: Homo sapiens
Category: Metabolic

Summary
Cardiolipin (CL) is an important component of the inner mitochondrial membrane where it constitutes about 20% of the total lipid composition. It is essential for the optimal function of numerous enzymes that are involved in mitochondrial energy metabolism (Wikipedia). Cardiolipin biosynthesis occurs mainly in the mitochondria, but there also exists an alternative synthesis route for CDP-diacylglycerol that takes place in the endoplasmic reticulum. This second route may supplement this pathway. All membrane-localized enzymes are coloured dark green in the image. First, dihydroxyacetone phosphate (or glycerone phosphate) from glycolysis is used by the cytosolic enzyme glycerol-3-phosphate dehydrogenase [NAD(+)] to synthesize sn-glycerol 3-phosphate. Second, the mitochondrial outer membrane enzyme glycerol-3-phosphate acyltransferase esterifies an acyl-group to the sn-1 position of sn-glycerol 3-phosphate to form 1-acyl-sn-glycerol 3-phosphate (lysophosphatidic acid or LPA). Third, the enzyme 1-acyl-sn-glycerol-3-phosphate acyltransferase converts LPA into phosphatidic acid (PA or 1,2-diacyl-sn-glycerol 3-phosphate) by esterifying an acyl-group to the sn-2 position of the glycerol backbone. PA is then transferred to the inner mitochondrial membrane to continue cardiolipin synthesis. Fourth, magnesium-dependent phosphatidate cytidylyltransferase catalyzes the conversion of PA into CDP-diacylglycerol. Fifth, CDP-diacylglycerol--glycerol-3-phosphate 3-phosphatidyltransferase synthesizes phosphatidylglycerophosphate (PGP). Sixth, phosphatidylglycerophosphatase and protein-tyrosine phosphatase dephosphorylates PGP to form phosphatidylglycerol (PG). Last, cardiolipin synthase catalyzes the synthesis of cardiolipin by transferring a phosphatidyl group from a second CDP-diacylglycerol to PG. It requires a divalent metal cation cofactor.

Proteins
Glycerol-3-phosphate dehydrogenase [NAD(+)], cytoplasmic (GPD1, P21695); 1-Acyl-sn-glycerol-3-phosphate acyltransferase epsilon (AGPAT5, Q9NUQ2); Phosphatidate cytidylyltransferase 2 (CDS2, O95674); CDP-diacylglycerol--glycerol-3-phosphate 3-phosphatidyltransferase, mitochondrial (PGS1, Q32NB8); Phosphatidylglycerophosphatase and protein-tyrosine phosphatase 1 (PTPMT1, Q8WUK0); Cardiolipin synthase (CRLS1, Q9UJA2); Glycerol-3-phosphate acyltransferase

Genes in the diagram
GPAM

Metabolites
CDP-DG(i-16:0/i-16:0); CDP-DG(i-19:0/i-20:0); Coenzyme A; Cytidine monophosphate; Cytidine triphosphate; Dihydroxyacetone phosphate; Glycerol 3-phosphate; Hydrogen Ion; Isohexadecanoyl-CoA; NAD; NADH; PG(16:0/16:0); Phosphate; Pyrophosphate; Water

Reactions among these elements
1. Dihydroxyacetone phosphate + NADH => Glycerol 3-phosphate + NAD; catalyst: Glycerol-3-phosphate dehydrogenase [NAD(+)], cytoplasmic (GPD1)

References
PMID 16678169, PMID 21173190, PMID 22409430, PMID 16460752